Pathway: Starch and sucrose metabolism - Undibacterium sp. YM2
KEGG pathway uny00500
Organism: Undibacterium sp. YM2 (Prokaryotes > Bacteria > Betaproteobacteria > Undibacterium)
Projected from a reference pathway through KEGG orthologs, so not all of it need apply to this organism.
Only part of this genome's gene assignments is listed here.
Class: Metabolism > Carbohydrate metabolism

Reactions:
* D-Glucose 1-phosphate => UDP-glucose. UTP + D-Glucose 1-phosphate <=> Diphosphate + UDP-glucose (R00289, EC 2.7.7.9). Catalysed by UTP--glucose-1-phosphate uridylyltransferase: galU (UNDYM_2541).
* D-Glucose 1-phosphate => CDP-glucose. CTP + D-Glucose 1-phosphate <=> Diphosphate + CDP-glucose (R00956, EC 2.7.7.33). Catalysed by glucose-1-phosphate cytidylyltransferase: rfbF (UNDYM_2255).
* D-Glucose => D-Glucose 6-phosphate. ATP + D-Glucose <=> ADP + D-Glucose 6-phosphate (R00299, EC 2.7.1.2). Catalysed by glucokinase: UNDYM_1077.
* D-Glucose 6-phosphate <=> D-Fructose 6-phosphate (R00771, EC 5.3.1.9). Catalysed by glucose-6-phosphate isomerase: pgi (UNDYM_1005), pgi (UNDYM_3318).
* Cellobiose => D-Glucose. Cellobiose + H2O <=> 2 D-Glucose (R00306, EC 3.2.1.21). Catalysed by beta-glucosidase: UNDYM_0132, UNDYM_1030.
* Cellodextrin => Cellobiose + D-Glucose. Cellodextrin + (n-2) H2O <=> (n-2) D-Glucose + Cellobiose (R02887, EC 3.2.1.21). Catalysed by beta-glucosidase: UNDYM_0132, UNDYM_1030.
* Starch <=> Dextrin + Maltose (R02112, EC 3.2.1.1). Catalysed by alpha-amylase: UNDYM_5812.
* Maltose => D-Glucose. Maltose + H2O <=> 2 D-Glucose (R00028, EC 3.2.1.20). Catalysed by alpha-glucosidase: aglA (UNDYM_1078).
* Maltodextrin => Maltose. Maltodextrin + H2O <=> Maltose (R11262, EC 3.2.1.1). Catalysed by alpha-amylase: UNDYM_5812.
* Sucrose => D-Glucose + D-Fructose. Sucrose + H2O <=> D-Fructose + D-Glucose (R00801, EC 3.2.1.20). Catalysed by alpha-glucosidase: aglA.
* D-Fructose => D-Fructose 6-phosphate. ATP + D-Fructose <=> ADP + D-Fructose 6-phosphate (R00760, EC 2.7.1.4). Catalysed by fructokinase: pfkB (UNDYM_3677).
* Sucrose => D-Fructose + Amylose. Sucrose + Amylose <=> D-Fructose + Amylose (R01823, EC 2.4.1.4). Catalysed by amylosucrase: UNDYM_3676.
* beta-D-Glucoside => D-Glucose. beta-D-Glucoside + H2O <=> D-Glucose + ROH (R03527, EC 3.2.1.21). Catalysed by beta-glucosidase: UNDYM_0132, UNDYM_1030.
